Cardiolipin Biosynthesis CL(10:0/i-14:0/a-21:0/a-25:0) (SMP0181234, PW182926)

Organism: Homo sapiens
Category: Metabolic

Summary
Cardiolipin (CL) is an important component of the inner mitochondrial membrane where it constitutes about 20% of the total lipid composition. It is essential for the optimal function of numerous enzymes that are involved in mitochondrial energy metabolism (Wikipedia). Cardiolipin biosynthesis occurs mainly in the mitochondria, but there also exists an alternative synthesis route for CDP-diacylglycerol that takes place in the endoplasmic reticulum. This second route may supplement this pathway. All membrane-localized enzymes are coloured dark green in the image. First, dihydroxyacetone phosphate (or glycerone phosphate) from glycolysis is used by the cytosolic enzyme glycerol-3-phosphate dehydrogenase [NAD(+)] to synthesize sn-glycerol 3-phosphate. Second, the mitochondrial outer membrane enzyme glycerol-3-phosphate acyltransferase esterifies an acyl-group to the sn-1 position of sn-glycerol 3-phosphate to form 1-acyl-sn-glycerol 3-phosphate (lysophosphatidic acid or LPA). Third, the enzyme 1-acyl-sn-glycerol-3-phosphate acyltransferase converts LPA into phosphatidic acid (PA or 1,2-diacyl-sn-glycerol 3-phosphate) by esterifying an acyl-group to the sn-2 position of the glycerol backbone. PA is then transferred to the inner mitochondrial membrane to continue cardiolipin synthesis. Fourth, magnesium-dependent phosphatidate cytidylyltransferase catalyzes the conversion of PA into CDP-diacylglycerol. Fifth, CDP-diacylglycerol--glycerol-3-phosphate 3-phosphatidyltransferase synthesizes phosphatidylglycerophosphate (PGP). Sixth, phosphatidylglycerophosphatase and protein-tyrosine phosphatase dephosphorylates PGP to form phosphatidylglycerol (PG). Last, cardiolipin synthase catalyzes the synthesis of cardiolipin by transferring a phosphatidyl group from a second CDP-diacylglycerol to PG. It requires a divalent metal cation cofactor.

Proteins
Glycerol-3-phosphate dehydrogenase [NAD(+)], cytoplasmic (GPD1, P21695); 1-Acyl-sn-glycerol-3-phosphate acyltransferase epsilon (AGPAT5, Q9NUQ2); Phosphatidate cytidylyltransferase 2 (CDS2, O95674); CDP-diacylglycerol--glycerol-3-phosphate 3-phosphatidyltransferase, mitochondrial (PGS1, Q32NB8); Phosphatidylglycerophosphatase and protein-tyrosine phosphatase 1 (PTPMT1, Q8WUK0); Cardiolipin synthase (CRLS1, Q9UJA2); Glycerol-3-phosphate acyltransferase

Genes in the diagram
GPAM

Metabolites
CDP-DG(a-21:0/a-25:0); Coenzyme A; Cytidine monophosphate; Cytidine triphosphate; Decanoyl-CoA; Dihydroxyacetone phosphate; Glycerol 3-phosphate; Hydrogen Ion; Isotetradecanoyl-CoA; LysoPA(10:0/0:0); NAD; NADH; PA(10:0/i-14:0); PG(16:0/16:0); Phosphate; Pyrophosphate; Water

Reactions among these elements
1. Dihydroxyacetone phosphate + NADH => Glycerol 3-phosphate + NAD; catalysed by Glycerol-3-phosphate dehydrogenase [NAD(+)], cytoplasmic (GPD1)
2. Decanoyl-CoA + Glycerol 3-phosphate => Coenzyme A + LysoPA(10:0/0:0); catalysed by Glycerol-3-phosphate acyltransferase (GPAM), glycerol-3-phosphate acyltransferase
3. LysoPA(10:0/0:0) + Isotetradecanoyl-CoA => Coenzyme A + PA(10:0/i-14:0); catalysed by 1-Acyl-sn-glycerol-3-phosphate acyltransferase epsilon

References
PMID 16678169, PMID 21173190, PMID 22409430, PMID 18238778, PMID 16460752, PMID 24549054, PMID 7772607, PMID 14702039, PMID 17974005